One subsystem of AGORA2 Salmonella enterica subsp enterica serovar Agona str 33 A 05, a genome-scale metabolic model of Salmonella enterica subsp enterica serovar Agona str 33 A 05, version 2.01: 84 reactions and 68 genes.

1. 2,3-Cyclic UMP 3-nucleotidohydrolase, EC 3.1.4.16
   2,3-cyclic UMP(1-) + H2O -> 3-UMP(2-) + H+  (cytosol)
   Genes: WP_000589380.1 or SA33_RS26455
   MetaNetX MNXR34

2. 2,3-Cyclic CMP 3-nucleotidohydrolase, EC 3.1.4.16
   2,3-Cyclic CMP + H2O -> 3-cmp + H+  (cytosol)
   Genes: WP_000589380.1 or SA33_RS26455
   MetaNetX MNXR35

3. 2,3-Cyclic AMP 3-nucleotidohydrolase, EC 3.1.4.16
   2,3-Cyclic AMP + H2O -> 3-AMP(2-) + H+  (cytosol)
   Genes: WP_000589380.1 or SA33_RS26455
   MetaNetX MNXR36

4. 2,3-Cyclic GMP 3-nucleotidohydrolase, EC 3.1.4.16
   2,3-Cyclic GMP + H2O -> 3-GMP + H+  (cytosol)
   Genes: SA33_RS26455 or WP_000589380.1
   MetaNetX MNXR37

5. Adenylate Kinase, EC 2.7.4.3
   AMP + ATP <-> 2 ADP  (cytosol)
   Genes: 1265616.3.2147_17.peg
   Rhea 12976; KEGG R00127; MetaNetX MNXR95450

6. adenylate kinase (Inorganic triphosphate), EC 2.7.4.3
   AMP + triphosphate(5-) <-> ADP + Diphosphate  (cytosol)
   Genes: SA33_RS16530 or WP_001220237.1
   MetaNetX MNXR480

7. Adentylate Kinase (GTP), EC 2.7.4.10, 2.7.4.4
   AMP + GTP <-> ADP + GDP  (cytosol)
   Genes: 1265616.3.2147_17.peg
   MetaNetX MNXR95452

8. Adenylate Cyclase, EC 4.6.1.1
   ATP -> 3,5-cyclic AMP(1-) + Diphosphate  (cytosol)
   Genes: (SA33_RS24610 or WP_000281716.1 or SA33_RS21170) or (SA33_RS21170 or WP_000281716.1 or SA33_RS24610)
   Rhea 15392; KEGG R00089; MetaNetX MNXR95444

9. 3, 5-Cyclic-Nucleotide Phosphodiesterase, EC 3.1.4.17, 3.1.4.53
   3,5-cyclic AMP(1-) + H2O -> AMP + H+  (cytosol)
   Genes: SA33_RS27815
   Rhea 25280; KEGG R00191; MetaNetX MNXR95886

10. ADPribose Diphosphatase, EC 3.6.1.13
   ADPribose + H2O -> AMP + 2 H+ + alpha-D-Ribose 5-phosphate  (cytosol)
   Genes: SA33_RS27805
   MetaNetX MNXR95480

11. AMP nucleosidase, EC 3.2.2.4
   AMP + H2O -> Adenine + alpha-D-Ribose 5-phosphate  (cytosol)
   Genes: WP_000428200.1 or SA33_RS19740
   MetaNetX MNXR68363

12. Purine-Nucleoside Phosphorylase (Adenosine), EC 2.4.2.1
   Adenosine + phosphate <-> Adenine + alpha-D-Ribose 1-phosphate  (cytosol)
   Genes: SA33_RS25415 or SA33_RS26970 or (WP_001119748.1 or WP_000224864.1)
   Rhea 27645; KEGG R01561; MetaNetX MNXR103343

13. Purine-Nucleoside Phosphorylase (Xanthosine), EC 2.4.2.-, 2.4.2.1
   phosphate + xanthosine <-> alpha-D-Ribose 1-phosphate + Xanthine  (cytosol)
   Genes: SA33_RS25415 or SA33_RS26970 or (WP_000224864.1 or WP_001119748.1)
   Rhea 27641; KEGG R02297; MetaNetX MNXR103349

14. Ap4A hydrolase, EC 3.6.1.41
   P(1),P(4)-bis(5-adenosyl) tetraphosphate(4-) + H2O -> 2 ADP + 2 H+  (cytosol)
   Genes: SA33_RS08390
   MetaNetX MNXR734

15. 3, 5-Bisphosphate Nucleotidase, EC 3.1.3.7, 3.1.3.97
   H2O + adenosine 3,5-bismonophosphate(4-) -> AMP + phosphate  (cytosol)
   Genes: SA33_RS26450 or WP_001241923.1
   Rhea 10043; KEGG R00188; MetaNetX MNXR96321

16. 3,5-Cyclic-nucleotide 5-nucleotidohydrolase
   3,5-Cyclic nucleotide + H2O <-> Nucleoside 5-phosphate  (cytosol)
   Genes: SA33_RS27815

17. ATPcytidine 5-Phosphotransferase, EC 2.7.1.213, 2.7.1.48
   ATP + Cytidine -> ADP + CMP + H+  (cytosol)
   Genes: SA33_RS19135 or WP_000132082.1 or (SA33_RS21875 or WP_000806795.1)
   Rhea 24677; KEGG R00513; MetaNetX MNXR97041

18. cytidine kinase (GTP), EC 2.7.1.213, 2.7.1.48
   Cytidine + GTP -> CMP + GDP + H+  (cytosol)
   Genes: SA33_RS19135 or WP_000132082.1 or (SA33_RS21875 or WP_000806795.1)
   Rhea 28165; KEGG R00517; MetaNetX MNXR97042

19. Cytidylate Kinase (CMP), EC 2.7.4.14, 2.7.4.25
   ATP + CMP <-> ADP + CDP  (cytosol)
   Genes: SA33_RS17360 or WP_000125007.1
   Rhea 11603; KEGG R00512; MetaNetX MNXR97047

20. adenylate kinase (CTP)
   AMP + CTP <-> ADP + CDP  (cytosol)
   Genes: 1265616.3.2147_17.peg

21. Nucleoside-Diphosphate Kinase (ATP:CDP), EC 2.7.4.6
   ATP + CDP <-> ADP + CTP  (cytosol)
   Genes: SA33_RS23135 or WP_000963846.1
   Rhea 25240; KEGG R00570; MetaNetX MNXR101936

22. dCTP deaminase, EC 3.5.4.13
   CTP + H2O + H+ -> Ammonium + UTP  (cytosol)
   Genes: SA33_RS19140 or WP_001234783.1
   MetaNetX MNXR82167

23. CTP Synthase (NH3), EC 6.3.4.2
   ATP + Ammonium + UTP -> ADP + CTP + 2 H+ + phosphate  (cytosol)
   Genes: SA33_RS22030 or (WP_000207646.1 or SA33_RS10685)
   Rhea 16600; KEGG R00571; MetaNetX MNXR96944

24. ribonucleoside-triphosphate reductase (CTP), EC 1.17.4.2
   CTP + Reduced thioredoxin -> dCTP + H2O + Oxidized thioredoxin  (cytosol)
   Genes: SA33_RS26215
   KEGG R02022; MetaNetX MNXR104076

25. adenylate kinase (dCTP)
   AMP + dCTP <-> ADP + dCDP  (cytosol)
   Genes: 1265616.3.2147_17.peg

26. Cytidylate Kinase (dCMP), EC 2.7.4.13, 2.7.4.14, 2.7.4.25
   ATP + dCMP <-> ADP + dCDP  (cytosol)
   Genes: WP_000125007.1 or SA33_RS17360
   Rhea 25097; KEGG R01665; MetaNetX MNXR97053

27. Nucleoside-Diphosphate Kinase (ATP:dCDP), EC 2.7.4.6
   ATP + dCDP <-> ADP + dCTP  (cytosol)
   Genes: SA33_RS23135 or WP_000963846.1
   Rhea 27681; KEGG R02326; MetaNetX MNXR101939

28. dCTP deaminase, EC 3.5.4.13
   dCTP + H2O + H+ -> dUTP + Ammonium  (cytosol)
   Genes: WP_001234783.1 or SA33_RS19140
   Rhea 22683; KEGG R02325; MetaNetX MNXR97201

29. adenylate kinase (dUTP)
   AMP + dUTP <-> ADP + dUDP  (cytosol)
   Genes: 1265616.3.2147_17.peg

30. Nucleoside-Diphosphate Kinase (ATP:dUDP), EC 2.7.4.6
   ATP + dUDP <-> ADP + dUTP  (cytosol)
   Genes: SA33_RS23135 or WP_000963846.1
   Rhea 28585; KEGG R02331; MetaNetX MNXR101938

31. ATP:dUMP Phosphotransferase, EC 3.2.1.18
   ATP + dUMP <-> ADP + dUDP  (cytosol)
   Genes: WP_000046966.1 or SA33_RS13775
   MetaNetX MNXR70065

32. UTPcytidine 5-phosphotransferase, EC 2.7.1.48
   Cytidine + UTP -> CMP + H+ + UDP  (cytosol)
   Genes: SA33_RS19135 or WP_000132082.1 or (SA33_RS21875 or WP_000806795.1)
   MetaNetX MNXR73672

33. Nucleoside-Diphosphate Kinase (ATP:UDP), EC 2.7.4.6
   ATP + UDP <-> ADP + UTP  (cytosol)
   Genes: 1265616.3.3633_16.peg
   Rhea 25101; KEGG R00156; MetaNetX MNXR101935

34. ribonucleoside-triphosphate reductase (UTP), EC 1.17.4.2
   Reduced thioredoxin + UTP -> dUTP + H2O + Oxidized thioredoxin  (cytosol)
   Genes: SA33_RS26215
   KEGG R02023; MetaNetX MNXR104079

35. Uridine triphosphate:AMP phosphotransferase, EC 2.7.4.10
   AMP + UTP <-> ADP + UDP  (cytosol)
   Genes: 1265616.3.2147_17.peg
   MetaNetX MNXR73615

36. Ribonucleoside-Diphosphate Reductase (CDP), EC 1.17.4.1
   CDP + Reduced thioredoxin -> dCDP + H2O + Oxidized thioredoxin  (cytosol)
   Genes: SA33_RS11290 or (SA33_RS07255 and SA33_RS07250 and SA33_RS07260) or SA33_RS11295
   KEGG R02024; MetaNetX MNXR104064

37. Deoxyguanylate Kinase (dGMP:ATP), EC 2.7.4.12, 2.7.4.13, 2.7.4.8
   ATP + dGMP <-> ADP + dGDP  (cytosol)
   Genes: (SA33_RS13775 or WP_000046966.1) or (SA33_RS13775 or WP_000046966.1)
   Rhea 12700; KEGG R02090; MetaNetX MNXR97320

38. adenylate kinase (dGTP)
   AMP + dGTP <-> ADP + dGDP  (cytosol)
   Genes: 1265616.3.2147_17.peg

39. Nucleoside-Diphosphate Kinase (ATP:dGDP), EC 2.7.4.6
   ATP + dGDP <-> ADP + dGTP  (cytosol)
   Genes: SA33_RS23135 or WP_000963846.1
   Rhea 27693; KEGG R01857; MetaNetX MNXR96118

40. Deoxyuridine Kinase (ATP:Deoxyuridine), EC 2.7.1.145, 2.7.1.21
   ATP + Deoxyuridine -> ADP + dUMP + H+  (cytosol)
   Genes: (WP_000068097.1 or SA33_RS14385) or WP_001173663.1
   Rhea 28209; KEGG R02099; MetaNetX MNXR97817

41. Thymidylate Synthase, EC 2.1.1.45
   dUMP + 5,10-Methylenetetrahydrofolate -> 7,8-Dihydrofolate + dTMP  (cytosol)
   Genes: 1265616.3.165_20.peg
   KEGG R02101; MetaNetX MNXR104889

42. DTMP Kinase, EC 2.7.4.12, 2.7.4.13, 2.7.4.9
   ATP + dTMP -> ADP + dTDP  (cytosol)
   Genes: SA33_RS18435 or WP_000535396.1
   Rhea 13520; KEGG R02094; MetaNetX MNXR97804

43. adenylate kinase (dTTP)
   AMP + dTTP <-> ADP + dTDP  (cytosol)
   Genes: 1265616.3.2147_17.peg

44. Nucleoside-Diphosphate Kinase (ATP:dTDP), EC 2.7.4.6
   ATP + dTDP <-> ADP + dTTP  (cytosol)
   Genes: SA33_RS23135 or WP_000963846.1
   Rhea 27685; KEGG R02093; MetaNetX MNXR101937

45. Deoxyuridine Phosphorylase, EC 2.4.2.1, 2.4.2.2, 2.4.2.3, 2.4.2.4
   Deoxyuridine + phosphate <-> 2-Deoxy-D-ribose 1-phosphate + uracil  (cytosol)
   Genes: SA33_RS25415 or (WP_001119748.1 or WP_000224864.1)
   Rhea 22827; KEGG R02484; MetaNetX MNXR97818

46. guanosine-5-triphosphate,3-diphosphate diphosphatase, EC 3.6.1.40
   Guanosine 3-diphosphate 5-triphosphate + H2O -> H+ + phosphate + Guanosine 3,5-bis(diphosphate)  (cytosol)
   Genes: SA33_RS21065 or WP_001089447.1
   MetaNetX MNXR69191

47. guanosine-3,5-bis(diphosphate) 3-diphosphatase, EC 3.1.7.2
   H2O + Guanosine 3,5-bis(diphosphate) -> GDP + Diphosphate  (cytosol)
   Genes: SA33_RS21975 or SA33_RS13785
   MetaNetX MNXR69771

48. Inosine hydrolase, EC 3.2.2.8
   H2O + Inosine -> Hypoxanthine + D-ribose  (cytosol)
   Genes: SA33_RS25805
   MetaNetX MNXR69281

49. Nucleoside-Diphosphate Kinase (ATP:GDP), EC 2.7.4.6
   ATP + GDP <-> ADP + GTP  (cytosol)
   Genes: SA33_RS23135 or WP_000963846.1
   Rhea 27689; KEGG R00330; MetaNetX MNXR96119

50. Nucleoside-Diphosphate Kinase (ATP:DIDP), EC 2.7.4.6
   ATP + dIDP <-> ADP + dITP(4-)  (cytosol)
   Genes: WP_000963846.1
   Rhea 30942; KEGG R03530; MetaNetX MNXR101934

51. ATP:nucleoside-phosphate phosphotransferase
   ATP + Nucleoside phosphate <-> ADP + Nucleoside diphosphate  (cytosol)
   Genes: WP_000046966.1 or SA33_RS13775

52. 5-Nucleotidase (dAMP), EC 3.1.3.5, 3.1.3.89
   dAMP(2-) + H2O -> 2-deoxyadenosine + phosphate  (cytosol)
   Genes: SA33_RS21485 or SA33_RS25720 or SA33_RS16500
   Rhea 29374; KEGG R02088; MetaNetX MNXR102036

53. Deoxyadenosine Deaminase, EC 3.5.4.4
   2-deoxyadenosine + H2O + H+ -> Deoxyinosine + Ammonium  (cytosol)
   Genes: WP_000565565.1 or SA33_RS08910
   Rhea 28193; KEGG R02556; MetaNetX MNXR97076

54. 5-Nucleotidase (AMP), EC 3.1.3.5
   AMP + H2O -> Adenosine + phosphate  (cytosol)
   Genes: SA33_RS25720 or SA33_RS16500 or SA33_RS21485
   Rhea 29378; KEGG R00183; MetaNetX MNXR102037

55. Adenosine Kinase, EC 2.7.1.20, 2.7.1.74
   Adenosine + ATP -> ADP + AMP + H+  (cytosol)
   Genes: SA33_RS08655 or WP_001270913.1
   Rhea 20827; KEGG R00185; MetaNetX MNXR95456

56. 5-Nucleotidase (dGMP), EC 3.1.3.5, 3.1.3.89
   dGMP + H2O -> Deoxyguanosine + phosphate  (cytosol)
   Genes: SA33_RS21485 or SA33_RS16500 or SA33_RS25720
   Rhea 29382; KEGG R01968; MetaNetX MNXR102038

57. 3, 5-Cyclic-Nucleotide Phosphodiesterase, EC 3.1.4.17, 3.1.4.35
   3,5-cyclic GMP(1-) + H2O -> GMP + H+  (cytosol)
   Genes: SA33_RS27815
   Rhea 16960; KEGG R01234; MetaNetX MNXR100078

58. Guanylate Kinase (GMP:ATP), EC 2.7.4.8
   ATP + GMP <-> ADP + GDP  (cytosol)
   Genes: (SA33_RS13775 or WP_000046966.1) or (WP_000046966.1 or SA33_RS13775)
   Rhea 20783; KEGG R00332; MetaNetX MNXR100144

59. guanylate kinase (GMPdATP), EC 2.7.4.8
   dATP + GMP <-> dADP + GDP  (cytosol)
   Genes: WP_000046966.1 or SA33_RS13775
   MetaNetX MNXR69139

60. adenylate kinase (dATP)
   AMP + dATP <-> ADP + dADP  (cytosol)
   Genes: 1265616.3.2147_17.peg

61. Nucleoside-Diphosphate Kinase (ATP:dADP), EC 2.7.4.6
   ATP + dADP <-> ADP + dATP  (cytosol)
   Genes: SA33_RS23135 or WP_000963846.1
   Rhea 27677; KEGG R01137; MetaNetX MNXR101940

62. ATP:AMP Phosphotransferase Ec:2.7.4.11
   ATP + dAMP(2-) <-> ADP + dADP  (cytosol)
   Genes: SA33_RS16530 or WP_001220237.1
   MetaNetX MNXR68634

63. GMP Reductase, EC 1.7.1.7
   GMP + 2 H+ + NADPH -> IMP + NADP+ + Ammonium  (cytosol)
   Genes: 1265616.3.438.peg
   Rhea 17188; KEGG R01134; MetaNetX MNXR100382

64. Adenylosuccinate Synthase, EC 6.3.4.4
   L-aspartate + GTP + IMP -> N6-(1,2-Dicarboxyethyl)-AMP + GDP + 2 H+ + phosphate  (cytosol)
   Genes: 1265616.3.4428.peg
   Rhea 15756; KEGG R01135; MetaNetX MNXR95495

65. IMP Dehydrogenase, EC 1.1.1.205
   H2O + IMP + NAD+ -> H+ + NADH + Xanthosine 5-phosphate  (cytosol)
   Genes: 1265616.3.3080_19.peg
   Rhea 11711; KEGG R01130; MetaNetX MNXR100830

66. GMP Synthase, EC 6.3.5.2
   ATP + L-glutamine + H2O + Xanthosine 5-phosphate -> AMP + L-glutamate + GMP + 2 H+ + Diphosphate  (cytosol)
   Genes: 1265616.3.3079_17.peg
   Rhea 11683; KEGG R01231; MetaNetX MNXR100384

67. 5-Nucleotidase (GMP), EC 3.1.3.5
   GMP + H2O -> Guanosine + phosphate  (cytosol)
   Genes: SA33_RS25720 or SA33_RS16500 or SA33_RS21485
   Rhea 27717; KEGG R01227; MetaNetX MNXR100381

68. Guanosine ribohydrolase, EC 3.2.2.1
   Guanosine + H2O -> Guanine + D-ribose  (cytosol)
   Genes: SA33_RS25805
   MetaNetX MNXR69180

69. guanosine kinase, EC 2.7.1.73
   ATP + Guanosine -> ADP + GMP + H+  (cytosol)
   Genes: SA33_RS16515
   MetaNetX MNXR2817

70. Guanosine Aminohydrolase, EC 3.5.4.15
   Guanosine + H2O + H+ <-> Ammonium + xanthosine  (cytosol)
   Genes: SA33_RS19355
   KEGG R02145; MetaNetX MNXR105466

71. Xanthosine hydrolase, EC 3.2.2.8
   H2O + xanthosine -> D-ribose + Xanthine  (cytosol)
   Genes: SA33_RS25805
   MetaNetX MNXR70077

72. 5-Nucleotidase (XMP), EC 3.1.3.5
   H2O + Xanthosine 5-phosphate -> phosphate + xanthosine  (cytosol)
   Genes: SA33_RS21485 or SA33_RS16500 or SA33_RS25720
   Rhea 28533; KEGG R02719; MetaNetX MNXR102029

73. Ribonucleoside-Diphosphate Reductase (ADP), EC 1.17.4.1
   ADP + Reduced thioredoxin -> dADP + H2O + Oxidized thioredoxin  (cytosol)
   Genes: SA33_RS11290 or (SA33_RS07260 and SA33_RS07250 and SA33_RS07255) or SA33_RS11295
   KEGG R02017; MetaNetX MNXR104060

74. Ribonucleoside-Diphosphate Reductase (GDP), EC 1.17.4.1
   GDP + Reduced thioredoxin -> dGDP + H2O + Oxidized thioredoxin  (cytosol)
   Genes: SA33_RS11290 or (SA33_RS07255 and SA33_RS07250 and SA33_RS07260) or SA33_RS11295
   KEGG R02019; MetaNetX MNXR104062

75. Ribonucleoside-Diphosphate Reductase (UDP), EC 1.17.4.1
   Reduced thioredoxin + UDP -> dUDP + H2O + Oxidized thioredoxin  (cytosol)
   Genes: SA33_RS11290 or (SA33_RS07260 and SA33_RS07250 and SA33_RS07255) or SA33_RS11295
   KEGG R02018; MetaNetX MNXR104066

76. ribonucleoside-triphosphate reductase (ATP), EC 1.17.4.2
   ATP + Reduced thioredoxin -> dATP + H2O + Oxidized thioredoxin  (cytosol)
   Genes: SA33_RS26215
   KEGG R02014; MetaNetX MNXR104070

77. ribonucleoside-triphosphate reductase (GTP), EC 1.17.4.2
   GTP + Reduced thioredoxin -> dGTP + H2O + Oxidized thioredoxin  (cytosol)
   Genes: SA33_RS26215
   KEGG R02020; MetaNetX MNXR104073

78. Sulfate Adenylyltransferase, EC 2.7.7.4
   ATP + H+ + sulfate -> 5-adenylyl sulfate(2-) + Diphosphate  (cytosol)
   Genes: 1265616.3.3404_10.peg or 1265616.3.3405_9.peg
   KEGG R00529; MetaNetX MNXR104240

79. Adenylyl-Sulfate Kinase, EC 2.7.1.25
   5-adenylyl sulfate(2-) + ATP -> ADP + H+ + Phosphoadenosine phosphosulfate  (cytosol)
   Genes: 1265616.3.3406.peg
   Rhea 24155; KEGG R00509; MetaNetX MNXR95159

80. 3, 5-Bisphosphate Nucleotidase (Paps), EC 3.1.3.7
   H2O + Phosphoadenosine phosphosulfate -> 5-adenylyl sulfate(2-) + phosphate  (cytosol)
   Genes: WP_001241923.1
   KEGG R00508; MetaNetX MNXR96322

81. Thymidine Kinase (ATP:Thymidine), EC 2.7.1.145, 2.7.1.21
   ATP + Thymidine -> ADP + dTMP + H+  (cytosol)
   Genes: (SA33_RS14385 or WP_000068097.1) or WP_001173663.1
   KEGG R01567; MetaNetX MNXR104885

82. UMP Kinase, EC 2.7.4.14, 2.7.4.22, 2.7.4.4
   ATP + UMP <-> ADP + UDP  (cytosol)
   Genes: (SA33_RS16530 or WP_001220237.1) or (SA33_RS13775 or WP_000046966.1)
   KEGG R00158; MetaNetX MNXR105118

83. ITPcytidine 5-phosphotransferase, EC 2.7.4.14
   Cytidine + ITP(3-) -> CMP + H+ + IDP(3-)  (cytosol)
   Genes: (WP_000125007.1 or SA33_RS17360) or (WP_000806795.1 or SA33_RS21875)
   MetaNetX MNXR73711

84. Nucleoside-Diphosphate Kinase (ATP:IDP), EC 2.7.4.6
   ATP + IDP(3-) <-> ADP + ITP(3-)  (cytosol)
   Genes: SA33_RS23135 or WP_000963846.1
   Rhea 30350; KEGG R00722; MetaNetX MNXR101941

Genes: WP_000589380.1, SA33_RS26455, 1265616.3.2147_17.peg, SA33_RS16530, WP_001220237.1, SA33_RS24610, WP_000281716.1, SA33_RS21170, SA33_RS08655, WP_001270913.1, SA33_RS27805, 1265616.3.3406.peg, 1265616.3.4428.peg, WP_000428200.1, SA33_RS19740, SA33_RS08390, SA33_RS26450, WP_001241923.1, SA33_RS27815, SA33_RS22030, WP_000207646.1, SA33_RS10685, SA33_RS19135, WP_000132082.1, SA33_RS21875, WP_000806795.1, WP_000125007.1, SA33_RS17360, WP_000565565.1, SA33_RS08910, WP_001234783.1, SA33_RS19140, SA33_RS13775, WP_000046966.1, SA33_RS18435, WP_000535396.1, WP_000068097.1, SA33_RS14385, WP_001173663.1, SA33_RS25415, WP_001119748.1, WP_000224864.1, 1265616.3.438.peg, 1265616.3.3079_17.peg, SA33_RS25805, SA33_RS16515, SA33_RS21065, WP_001089447.1, 1265616.3.3080_19.peg, SA33_RS23135, WP_000963846.1, 1265616.3.3633_16.peg, SA33_RS21485, SA33_RS16500, SA33_RS25720, SA33_RS21975, SA33_RS13785, SA33_RS26970, SA33_RS11290, SA33_RS07260, SA33_RS07250, SA33_RS07255, SA33_RS11295, SA33_RS26215, 1265616.3.3404_10.peg, 1265616.3.3405_9.peg, 1265616.3.165_20.peg, SA33_RS19355

Subsystem: Nucleotide interconversion